One subsystem of Generated by homology with MetaCyc database (JunGeng/Microbiota-D3), a genome-scale metabolic model of Bacteroides ovatus: 8 reactions and 8 genes.

reaction | equation | compartment | EC | gene rule | PMID
2-iminopropanoate deaminase | 2-iminopropanoate + H2O => ammonium + pyruvate | system | 3.5.99.10 | Bovatus_RS06630 [WP_004303886.1] | -
pyruvate synthase;pyruvate:ferredoxin oxidoreductase;pyruvate ferredoxin oxidoreductase;pyruvate-ferredoxin oxidoreductase | coenzyme A + 2 Oxidized-ferredoxins + pyruvate <=> acetyl-CoA + CO2 + H+ + 2 Reduced-ferredoxins | system | 1.2.7.1 | nifJ [WP_004300981.1] | -
phosphate acetyltransferase;phosphotransacetylase | acetyl-CoA + phosphate <=> acetyl phosphate + coenzyme A | system | 2.3.1.8 | pta [WP_004299737.1] | -
acetate kinase | acetate + ATP <=> acetyl phosphate + ADP | system | 2.7.2.1 | Bovatus_RS18490 [WP_004299738.1] | -
serine hydroxymethyltransferase;5,10-methylenetetrahydrofolate:glycine hydroxymethyltransferase | L-serine + H4PteGlun <=> glycine + (-)CH2H4folate + H2O | system | 2.1.2.1 | glyA [WP_004295787.1] | -
NADP-dependent methylene tetrahydrofolate dehydrogenase;NADP+-dependent methylenetetrahydrofolate dehydrogenase;NADP-dependent methylenetetrahydrofolate dehydrogenase;5,10-methylenetetrahydrofolate:NADP+ oxidoreductase | (-)CH2H4folate + NADP+ <=> 5-10-METHENYL-THF-GLU-N + NADPH | system | 1.5.1.5 | folD [WP_004300797.1] | -
methenyl tetrahydrofolate cyclohydrolase;methenyltetrahydrofolate cyclohydrolase;5,10-methenyltetrahydrofolate 5-hydrolase (decyclizing);5,10-methenyl-tetrahydropteroyl-[gamma-Glu] 5-hydrolase (decyclizing) | 5-10-METHENYL-THF-GLU-N + H2O <=> FORMYL-THF-GLU-N + H+ | system | 3.5.4.9 | Bovatus_RS13360 [WP_004296316.1] or folD [WP_004300797.1] | -
10-formyltetrahydrofolate hydrolase;formyltetrahydrofolate deformylase | FORMYL-THF-GLU-N + H2O => formate + H+ + H4PteGlun | system | 3.5.1.10 | purU [WP_004297049.1] | -

Subsystem: purine nucleobases degradation II (anaerobic)